Lactobacillus parabuchneri strain FAM21823 (Tjmoutinho/Lactobacillus): Porphyrin and chlorophyll metabolism
Organism: Lentilactobacillus parabuchneri
19 reactions and 5 genes.
The model file names no subsystems; reactions are grouped by the subsystem or pathway that their identifiers have in BiGG, VMH, KEGG or MetaCyc, so a group may be only a fragment of its pathway.

1. precorrin-8X methylmutase, EC 5.4.1.2, 5.4.99.60
   2 H+ + Cobalt-precorrin 8 <-> Cobyrinate  (cytosol)
   Genes: 152331_._17_._peg_._1342

2. cobyrinate:L-glutamine amido-ligase (ADP-forming), EC 6.3.5.11
   2 H2O + 2 ATP + 2 L-Glutamine + Cobyrinate <-> 2 ADP + 2 Phosphate + 2 L-Glutamate + 2 H+ + Cob(II)yrinate diamide  (cytosol)
   Genes: 152331_._17_._peg_._2186

3. L-Glutamate:tRNA(Glu) ligase (AMP-forming), EC 6.1.1.17, 6.1.1.24
   ATP + L-Glutamate + tRNA-Glu -> PPi + AMP + H+ + L-Glutamyl-tRNA-Glu  (cytosol)
   Genes: 152331_._17_._peg_._1957

4. Precorrin 8X 11,12-methylmutase, EC 5.4.1.2, 5.4.99.61
   3 H+ + Precorrin 8 <-> Hydrogenobyrinate  (cytosol)
   Genes: 152331_._17_._peg_._1342

5. ATP:cobinamide Cobeta-adenosyltransferase, EC 2.5.1.17
   ATP + H+ + Cobinamide -> Triphosphate + Adenosyl cobinamide  (cytosol)

6. Adenosyl cobinamide kinase, EC 2.7.1.156
   ATP + Adenosyl cobinamide <-> ADP + H+ + Adenosyl cobinamide phosphate  (cytosol)
   Genes: 152331_._17_._peg_._551

7. rxn04413, EC 2.7.1.156
   GTP + Adenosyl cobinamide <-> GDP + H+ + Adenosyl cobinamide phosphate  (cytosol)
   Genes: 152331_._17_._peg_._551

8. Adenosyl cobinamide phosphate guanyltransferase, EC 2.7.7.62
   GTP + Adenosyl cobinamide phosphate -> PPi + H+ + Adenosylcobinamide-GDP  (cytosol)

9. Adenosylcobalamin 5'-phosphate synthase, EC 2.7.8.26
   alpha-Ribazole + Adenosylcobinamide-GDP -> H+ + GMP + Calomide  (cytosol)

10. Fe(II):oxygen oxidoreductase, EC 1.16.3.1
   2 H2O + 4 fe3 -> O2 + 4 H+ + 4 Fe2+  (cytosol)

11. protoheme ferro-lyase (protoporphyrin-forming), EC 4.99.1.1
   Protoporphyrin + Fe2+ <-> Heme + 2 H+  (cytosol)
   Genes: 152331_._17_._peg_._865

12. S-Adenosyl-L-methionine:uroporphyrin-III C-methyltransferase, EC 4.99.1.4
   Sirohydrochlorin + Fe2+ -> 2 H+ + Siroheme  (cytosol)

13. Nicotinate-nucleotide:dimethylbenzimidazole phospho-D-ribosyltransferase, EC 2.4.2.21
   Nicotinate ribonucleotide + Dimethylbenzimidazole -> H+ + Niacin + alpha-Ribazole 5'-phosphate  (cytosol)

14. alpha-ribazole 5-phosphate phosphatase, EC 3.1.3.73
   H2O + alpha-Ribazole 5'-phosphate -> Phosphate + alpha-Ribazole  (cytosol)

15. Protoporphyrinogen-IX:oxygen oxidoreductase, EC 1.3.3.4
   6 H2O + 2 Protoporphyrin -> 3 O2 + 2 ProtoporphyrinogenIX  (cytosol)

16. Coproporphyrinogen:oxygen oxidoreductase(decarboxylating), EC 1.3.3.3
   2 H2O + 2 CO2 + ProtoporphyrinogenIX -> O2 + 2 H+ + CoproporphyrinogenIII  (cytosol)

17. Uroporphyrinogen-III carboxy-lyase, EC 4.1.1.37
   4 CO2 + CoproporphyrinogenIII -> 4 H+ + UroporphyrinogenIII  (cytosol)

18. S-Adenosyl-L-methionine:uroporphyrin-III C-methyltransferase, EC 2.1.1.107
   2 S-Adenosyl-L-methionine + UroporphyrinogenIII -> 2 S-Adenosyl-homocysteine + H+ + Precorrin 2  (cytosol)

19. S-Adenosyl-L-methionine:uroporphyrin-III C-methyltransferase, EC 1.3.1.76
   NAD + Precorrin 2 -> NADH + 2 H+ + Sirohydrochlorin  (cytosol)